Currency Exchange in Toxoplasma gondii
Subsystem of iCS382 (desmondlun/MOST), a genome-scale metabolic model of Toxoplasma gondii. It holds 7 reactions.

reaction | equation | compartment | EC | gene rule | PMID
dihydrolipoyl dehydrogenase | NAD+ + protein-N6-(dihydrolipoyl)lysine ⇌ H+ + NADH + protein-N6-(lipoyl)lysine | apicoplast | 1.8.1.4 | - | -
dihydrolipoyl dehydrogenase | NAD+ + protein-N6-(dihydrolipoyl)lysine ⇌ H+ + NADH + protein-N6-(lipoyl)lysine | mitochondrion | 1.8.1.4 | - | -
glutathione-disulfide reductase | NAD+ + 2 glutathione → NADH + H+ + glutathione-disulfide | cytosol | 1.8.1.7 | - | -
thioredoxin-disulfide reductase | H+ + NADPH + thioredoxin-disulfide → NADP+ + thioredoxin | cytosol | 1.8.1.9 | - | -
Acceptor exchange [a] | H+ + acceptor + NADH ⇌ reduced-acceptor + NAD+ | apicoplast | - | - | -
Acceptor exchange [er] | NADH [cytosol] + H+ [cytosol] + acceptor [endoplasmic_reticulum] ⇌ NAD+ [cytosol] + reduced-acceptor [endoplasmic_reticulum] | several | - | - | -
Ferredoxin exchange | H+ + oxidized-ferredoxin + NADH ⇌ reduced-ferredoxin + NAD+ | apicoplast | - | - | -